Carnitine shuttle (mitochondrial) in Homo sapiens (part 1 of 2)
Subsystem of ecModel_batch (SysBioChalmers/EnzymeConstrained_humanModels), a genome-scale metabolic model of Homo sapiens. It holds 431 reactions and 8 genes.

1. HMR_0160
   L-carnitine [cytosol] + O-butanoylcarnitine [mitochondria] -> L-carnitine [mitochondria] + O-butanoylcarnitine [cytosol]
   Genes: SLC25A20

2. HMR_0162
   L-carnitine [mitochondria] + L-octanoylcarnitine [cytosol] -> L-carnitine [cytosol] + L-octanoylcarnitine [mitochondria]
   Genes: SLC25A20

3. HMR_2596
   L-carnitine [cytosol] + O-propanoylcarnitine [mitochondria] -> L-carnitine [mitochondria] + O-propanoylcarnitine [cytosol]
   Genes: SLC25A20 or SLC25A29

4. HMR_2592
   L-carnitine [mitochondria] + O-acetylcarnitine [cytosol] -> L-carnitine [cytosol] + O-acetylcarnitine [mitochondria]
   Genes: SLC25A20 or SLC25A29

5. HMR 2603
   dodecanoylcarnitine [mitochondria] + L-carnitine [cytosol] -> dodecanoylcarnitine [cytosol] + L-carnitine [mitochondria]
   Genes: SLC22A9 or SLC22A1 or SLC25A20 or SLC25A29 or SLC22A4

6. (reversible)
   dodecanoylcarnitine [cytosol] + L-carnitine [mitochondria] -> dodecanoylcarnitine [mitochondria] + L-carnitine [cytosol]
   Genes: SLC22A9 or SLC22A1 or SLC25A20 or SLC25A29 or SLC22A4

7. (arm)
   CoA + dodecanoylcarnitine -> pmet_HMR_2604  (mitochondria)
   Genes: CRAT or CPT2

8. (No1)
   7.215e-06 prot_P43155 [extracellular] + pmet_HMR_2604 [mitochondria] -> lauroyl-CoA [mitochondria] + L-carnitine [mitochondria]
   Genes: CRAT

9. (reversible) (arm)
   lauroyl-CoA + L-carnitine -> pmet_HMR_2604_REV  (mitochondria)
   Genes: CRAT or CPT2

10. (reversible) (No1)
   7.215e-06 prot_P43155 [extracellular] + pmet_HMR_2604_REV [mitochondria] -> CoA [mitochondria] + dodecanoylcarnitine [mitochondria]
   Genes: CRAT

11. (reversible) (No2)
   0.0057438 prot_P23786 [extracellular] + pmet_HMR_2604_REV [mitochondria] -> CoA [mitochondria] + dodecanoylcarnitine [mitochondria]
   Genes: CPT2

12. HMR_2600
   L-carnitine [mitochondria] + malonyl-carnitin [cytosol] -> L-carnitine [cytosol] + malonyl-carnitin [mitochondria]
   Genes: SLC22A9 or SLC22A1 or SLC25A20 or SLC25A29 or SLC22A4

13. HMR_2606
   L-carnitine [cytosol] + tridecanoylcarnitine [mitochondria] -> L-carnitine [mitochondria] + tridecanoylcarnitine [cytosol]
   Genes: SLC22A9 or SLC22A1 or SLC25A20 or SLC25A29 or SLC22A4

14. HMR 2667
   (9E)-octadecenoylcarnitine [cytosol] + L-carnitine [mitochondria] -> (9E)-octadecenoylcarnitine [mitochondria] + L-carnitine [cytosol]
   Genes: SLC22A9 or SLC22A1 or SLC25A20 or SLC25A29 or SLC22A4

15. (reversible)
   (9E)-octadecenoylcarnitine [mitochondria] + L-carnitine [cytosol] -> (9E)-octadecenoylcarnitine [cytosol] + L-carnitine [mitochondria]
   Genes: SLC22A9 or SLC22A1 or SLC25A20 or SLC25A29 or SLC22A4

16. HMR 2673
   (6Z,9Z)-octadecadienoylcarnitine [cytosol] + L-carnitine [mitochondria] -> (6Z,9Z)-octadecadienoylcarnitine [mitochondria] + L-carnitine [cytosol]
   Genes: SLC22A9 or SLC22A1 or SLC25A20 or SLC25A29 or SLC22A4

17. (reversible)
   (6Z,9Z)-octadecadienoylcarnitine [mitochondria] + L-carnitine [cytosol] -> (6Z,9Z)-octadecadienoylcarnitine [cytosol] + L-carnitine [mitochondria]
   Genes: SLC22A9 or SLC22A1 or SLC25A20 or SLC25A29 or SLC22A4

18. HMR 2691
   (8Z,11Z)-eicosadienoylcarnitine [cytosol] + L-carnitine [mitochondria] -> (8Z,11Z)-eicosadienoylcarnitine [mitochondria] + L-carnitine [cytosol]
   Genes: SLC22A9 or SLC22A1 or SLC25A20 or SLC25A29 or SLC22A4

19. (reversible)
   (8Z,11Z)-eicosadienoylcarnitine [mitochondria] + L-carnitine [cytosol] -> (8Z,11Z)-eicosadienoylcarnitine [cytosol] + L-carnitine [mitochondria]
   Genes: SLC22A9 or SLC22A1 or SLC25A20 or SLC25A29 or SLC22A4

20. HMR 2695
   (5Z,8Z,11Z)-eicosatrienoylcarnitine [cytosol] + L-carnitine [mitochondria] -> (5Z,8Z,11Z)-eicosatrienoylcarnitine [mitochondria] + L-carnitine [cytosol]
   Genes: SLC22A9 or SLC22A1 or SLC25A20 or SLC25A29 or SLC22A4

21. (reversible)
   (5Z,8Z,11Z)-eicosatrienoylcarnitine [mitochondria] + L-carnitine [cytosol] -> (5Z,8Z,11Z)-eicosatrienoylcarnitine [cytosol] + L-carnitine [mitochondria]
   Genes: SLC22A9 or SLC22A1 or SLC25A20 or SLC25A29 or SLC22A4

22. HMR 2715
   (6Z,9Z,12Z,15Z)-octadecatetraenoylcarnitine [cytosol] + L-carnitine [mitochondria] -> (6Z,9Z,12Z,15Z)-octadecatetraenoylcarnitine [mitochondria] + L-carnitine [cytosol]
   Genes: SLC22A9 or SLC22A1 or SLC25A20 or SLC25A29 or SLC22A4

23. (reversible)
   (6Z,9Z,12Z,15Z)-octadecatetraenoylcarnitine [mitochondria] + L-carnitine [cytosol] -> (6Z,9Z,12Z,15Z)-octadecatetraenoylcarnitine [cytosol] + L-carnitine [mitochondria]
   Genes: SLC22A9 or SLC22A1 or SLC25A20 or SLC25A29 or SLC22A4

24. HMR 2718
   (8Z,11Z,14Z,17Z)-eicosatetraenoylcarnitine [cytosol] + L-carnitine [mitochondria] -> (8Z,11Z,14Z,17Z)-eicosatetraenoylcarnitine [mitochondria] + L-carnitine [cytosol]
   Genes: SLC22A9 or SLC22A1 or SLC25A20 or SLC25A29 or SLC22A4

25. (reversible)
   (8Z,11Z,14Z,17Z)-eicosatetraenoylcarnitine [mitochondria] + L-carnitine [cytosol] -> (8Z,11Z,14Z,17Z)-eicosatetraenoylcarnitine [cytosol] + L-carnitine [mitochondria]
   Genes: SLC22A9 or SLC22A1 or SLC25A20 or SLC25A29 or SLC22A4

26. HMR 2722
   (5Z,8Z,11Z,14Z,17Z)-eicosapentaenoylcarnitine [cytosol] + L-carnitine [mitochondria] -> (5Z,8Z,11Z,14Z,17Z)-eicosapentaenoylcarnitine [mitochondria] + L-carnitine [cytosol]
   Genes: SLC22A9 or SLC22A1 or SLC25A20 or SLC25A29 or SLC22A4

27. (reversible)
   (5Z,8Z,11Z,14Z,17Z)-eicosapentaenoylcarnitine [mitochondria] + L-carnitine [cytosol] -> (5Z,8Z,11Z,14Z,17Z)-eicosapentaenoylcarnitine [cytosol] + L-carnitine [mitochondria]
   Genes: SLC22A9 or SLC22A1 or SLC25A20 or SLC25A29 or SLC22A4

28. HMR 2727
   (7Z,10Z,13Z,16Z,19Z)-docosapentaenoylcarnitine [cytosol] + L-carnitine [mitochondria] -> (7Z,10Z,13Z,16Z,19Z)-docosapentaenoylcarnitine [mitochondria] + L-carnitine [cytosol]
   Genes: SLC22A9 or SLC22A1 or SLC25A20 or SLC25A29 or SLC22A4

29. (reversible)
   (7Z,10Z,13Z,16Z,19Z)-docosapentaenoylcarnitine [mitochondria] + L-carnitine [cytosol] -> (7Z,10Z,13Z,16Z,19Z)-docosapentaenoylcarnitine [cytosol] + L-carnitine [mitochondria]
   Genes: SLC22A9 or SLC22A1 or SLC25A20 or SLC25A29 or SLC22A4

30. HMR 2734
   (11Z,14Z,17Z)-eicosatrienoylcarnitine [cytosol] + L-carnitine [mitochondria] -> (11Z,14Z,17Z)-eicosatrienoylcarnitine [mitochondria] + L-carnitine [cytosol]
   Genes: SLC22A9 or SLC22A1 or SLC25A20 or SLC25A29 or SLC22A4

31. (reversible)
   (11Z,14Z,17Z)-eicosatrienoylcarnitine [mitochondria] + L-carnitine [cytosol] -> (11Z,14Z,17Z)-eicosatrienoylcarnitine [cytosol] + L-carnitine [mitochondria]
   Genes: SLC22A9 or SLC22A1 or SLC25A20 or SLC25A29 or SLC22A4

32. HMR 2737
   13,16,19-docosatrienoylcarnitine [cytosol] + L-carnitine [mitochondria] -> 13,16,19-docosatrienoylcarnitine [mitochondria] + L-carnitine [cytosol]
   Genes: SLC22A9 or SLC22A1 or SLC25A20 or SLC25A29 or SLC22A4

33. (reversible)
   13,16,19-docosatrienoylcarnitine [mitochondria] + L-carnitine [cytosol] -> 13,16,19-docosatrienoylcarnitine [cytosol] + L-carnitine [mitochondria]
   Genes: SLC22A9 or SLC22A1 or SLC25A20 or SLC25A29 or SLC22A4

34. HMR 2740
   10,13,16,19-docosatetraenoylcarnitine [cytosol] + L-carnitine [mitochondria] -> 10,13,16,19-docosatetraenoylcarnitine [mitochondria] + L-carnitine [cytosol]
   Genes: SLC22A9 or SLC22A1 or SLC25A20 or SLC25A29 or SLC22A4

35. (reversible)
   10,13,16,19-docosatetraenoylcarnitine [mitochondria] + L-carnitine [cytosol] -> 10,13,16,19-docosatetraenoylcarnitine [cytosol] + L-carnitine [mitochondria]
   Genes: SLC22A9 or SLC22A1 or SLC25A20 or SLC25A29 or SLC22A4

36. HMR 2764
   (4Z,7Z,10Z,13Z,16Z)-docosapentaenoylcarnitine [cytosol] + L-carnitine [mitochondria] -> (4Z,7Z,10Z,13Z,16Z)-docosapentaenoylcarnitine [mitochondria] + L-carnitine [cytosol]
   Genes: SLC22A9 or SLC22A1 or SLC25A20 or SLC25A29 or SLC22A4

37. (reversible)
   (4Z,7Z,10Z,13Z,16Z)-docosapentaenoylcarnitine [mitochondria] + L-carnitine [cytosol] -> (4Z,7Z,10Z,13Z,16Z)-docosapentaenoylcarnitine [cytosol] + L-carnitine [mitochondria]
   Genes: SLC22A9 or SLC22A1 or SLC25A20 or SLC25A29 or SLC22A4

38. HMR 2772
   (13Z,16Z)-docosadienoylcarnitine [cytosol] + L-carnitine [mitochondria] -> (13Z,16Z)-docosadienoylcarnitine [mitochondria] + L-carnitine [cytosol]
   Genes: SLC22A9 or SLC22A1 or SLC25A20 or SLC25A29 or SLC22A4

39. (reversible)
   (13Z,16Z)-docosadienoylcarnitine [mitochondria] + L-carnitine [cytosol] -> (13Z,16Z)-docosadienoylcarnitine [cytosol] + L-carnitine [mitochondria]
   Genes: SLC22A9 or SLC22A1 or SLC25A20 or SLC25A29 or SLC22A4

40. HMR 2775
   10,13,16-docosatrienoylcarnitine [cytosol] + L-carnitine [mitochondria] -> 10,13,16-docosatrienoylcarnitine [mitochondria] + L-carnitine [cytosol]
   Genes: SLC22A9 or SLC22A1 or SLC25A20 or SLC25A29 or SLC22A4

41. (reversible)
   10,13,16-docosatrienoylcarnitine [mitochondria] + L-carnitine [cytosol] -> 10,13,16-docosatrienoylcarnitine [cytosol] + L-carnitine [mitochondria]
   Genes: SLC22A9 or SLC22A1 or SLC25A20 or SLC25A29 or SLC22A4

42. HMR_3519
   4(R),8-dimethyl-nonanoyl-CoA + L-carnitine -> 4,8-dimethylnonanoylcarnitine + CoA  (mitochondria)

43. (reversible)
   4,8-dimethylnonanoylcarnitine + CoA -> 4(R),8-dimethyl-nonanoyl-CoA + L-carnitine  (mitochondria)

44. HMR 3520
   4,8-dimethylnonanoylcarnitine [cytosol] + L-carnitine [mitochondria] -> 4,8-dimethylnonanoylcarnitine [mitochondria] + L-carnitine [cytosol]

45. (reversible)
   4,8-dimethylnonanoylcarnitine [mitochondria] + L-carnitine [cytosol] -> 4,8-dimethylnonanoylcarnitine [cytosol] + L-carnitine [mitochondria]

46. HMR_8417
   2(S),6-dimethyl-heptanoyl-CoA + L-carnitine -> 2,6-dimethylheptanoyl-carnitine + CoA  (mitochondria)

47. (reversible)
   2,6-dimethylheptanoyl-carnitine + CoA -> 2(S),6-dimethyl-heptanoyl-CoA + L-carnitine  (mitochondria)

48. HMR 8418
   2,6-dimethylheptanoyl-carnitine [cytosol] + L-carnitine [mitochondria] -> 2,6-dimethylheptanoyl-carnitine [mitochondria] + L-carnitine [cytosol]

49. (reversible)
   2,6-dimethylheptanoyl-carnitine [mitochondria] + L-carnitine [cytosol] -> 2,6-dimethylheptanoyl-carnitine [cytosol] + L-carnitine [mitochondria]

50. (reversible)
   L-carnitine [mitochondria] + O-butanoylcarnitine [cytosol] -> L-carnitine [cytosol] + O-butanoylcarnitine [mitochondria]
   Genes: SLC25A20

51. HMR 2609
   L-carnitine [cytosol] + tetradecanoylcarnitine [mitochondria] -> L-carnitine [mitochondria] + tetradecanoylcarnitine [cytosol]
   Genes: SLC22A9 or SLC22A1 or SLC25A20 or SLC25A29 or SLC22A4

52. (reversible)
   L-carnitine [mitochondria] + O-propanoylcarnitine [cytosol] -> L-carnitine [cytosol] + O-propanoylcarnitine [mitochondria]
   Genes: SLC25A20 or SLC25A29

53. HMR_2612
   L-carnitine [cytosol] + tetradecenoylcarnitine(5) [mitochondria] -> L-carnitine [mitochondria] + tetradecenoylcarnitine(5) [cytosol]
   Genes: SLC22A9 or SLC22A1 or SLC25A20 or SLC25A29 or SLC22A4

54. (reversible)
   L-carnitine [mitochondria] + tridecanoylcarnitine [cytosol] -> L-carnitine [cytosol] + tridecanoylcarnitine [mitochondria]
   Genes: SLC22A9 or SLC22A1 or SLC25A20 or SLC25A29 or SLC22A4

55. HMR_2616
   L-carnitine [cytosol] + tetradecenoylcarnitine(7) [mitochondria] -> L-carnitine [mitochondria] + tetradecenoylcarnitine(7) [cytosol]
   Genes: SLC22A9 or SLC22A1 or SLC25A20 or SLC25A29 or SLC22A4

56. (reversible)
   L-carnitine [mitochondria] + tetradecanoylcarnitine [cytosol] -> L-carnitine [cytosol] + tetradecanoylcarnitine [mitochondria]
   Genes: SLC22A9 or SLC22A1 or SLC25A20 or SLC25A29 or SLC22A4

57. HMR 2621
   L-carnitine [cytosol] + tetradecenoylcarnitine(9) [mitochondria] -> L-carnitine [mitochondria] + tetradecenoylcarnitine(9) [cytosol]
   Genes: SLC22A9 or SLC22A1 or SLC25A20 or SLC25A29 or SLC22A4

58. (reversible)
   L-carnitine [mitochondria] + tetradecenoylcarnitine(5) [cytosol] -> L-carnitine [cytosol] + tetradecenoylcarnitine(5) [mitochondria]
   Genes: SLC22A9 or SLC22A1 or SLC25A20 or SLC25A29 or SLC22A4

59. HMR 2624
   L-carnitine [cytosol] + pentadecanoylcarnitine [mitochondria] -> L-carnitine [mitochondria] + pentadecanoylcarnitine [cytosol]
   Genes: SLC22A9 or SLC22A1 or SLC25A20 or SLC25A29 or SLC22A4

60. (reversible)
   L-carnitine [mitochondria] + tetradecenoylcarnitine(7) [cytosol] -> L-carnitine [cytosol] + tetradecenoylcarnitine(7) [mitochondria]
   Genes: SLC22A9 or SLC22A1 or SLC25A20 or SLC25A29 or SLC22A4

61. HMR_2629
   L-carnitine [cytosol] + L-palmitoylcarnitine [mitochondria] -> L-carnitine [mitochondria] + L-palmitoylcarnitine [cytosol]
   Genes: SLC22A9 or SLC22A1 or SLC25A20 or SLC25A29 or SLC22A4

62. (reversible)
   L-carnitine [mitochondria] + tetradecenoylcarnitine(9) [cytosol] -> L-carnitine [cytosol] + tetradecenoylcarnitine(9) [mitochondria]
   Genes: SLC22A9 or SLC22A1 or SLC25A20 or SLC25A29 or SLC22A4

63. HMR 2634
   hexadecenoylcarnitine(9) [mitochondria] + L-carnitine [cytosol] -> hexadecenoylcarnitine(9) [cytosol] + L-carnitine [mitochondria]
   Genes: SLC22A9 or SLC22A1 or SLC25A20 or SLC25A29 or SLC22A4

64. (reversible)
   hexadecenoylcarnitine(9) [cytosol] + L-carnitine [mitochondria] -> hexadecenoylcarnitine(9) [mitochondria] + L-carnitine [cytosol]
   Genes: SLC22A9 or SLC22A1 or SLC25A20 or SLC25A29 or SLC22A4

65. (reversible) (arm)
   CoA + hexadecenoylcarnitine(9) -> pmet_HMR_2635_REV  (mitochondria)
   Genes: CRAT or CPT2

66. (reversible) (No1)
   7.215e-06 prot_P43155 [extracellular] + pmet_HMR_2635_REV [mitochondria] -> 7-hexadecenoyl-CoA [mitochondria] + L-carnitine [mitochondria]
   Genes: CRAT

67. (arm)
   7-hexadecenoyl-CoA + L-carnitine -> pmet_HMR_2635  (mitochondria)
   Genes: CRAT or CPT2

68. (No1)
   7.215e-06 prot_P43155 [extracellular] + pmet_HMR_2635 [mitochondria] -> CoA [mitochondria] + hexadecenoylcarnitine(9) [mitochondria]
   Genes: CRAT

69. (No2)
   0.0057438 prot_P23786 [extracellular] + pmet_HMR_2635 [mitochondria] -> CoA [mitochondria] + hexadecenoylcarnitine(9) [mitochondria]
   Genes: CPT2

70. (reversible)
   L-carnitine [mitochondria] + pentadecanoylcarnitine [cytosol] -> L-carnitine [cytosol] + pentadecanoylcarnitine [mitochondria]
   Genes: SLC22A9 or SLC22A1 or SLC25A20 or SLC25A29 or SLC22A4

71. HMR_2638
   L-carnitine [cytosol] + palmitoleoyl-carnitine [mitochondria] -> L-carnitine [mitochondria] + palmitoleoyl-carnitine [cytosol]
   Genes: SLC22A9 or SLC22A1 or SLC25A20 or SLC25A29 or SLC22A4

72. (reversible)
   L-carnitine [mitochondria] + L-palmitoylcarnitine [cytosol] -> L-carnitine [cytosol] + L-palmitoylcarnitine [mitochondria]
   Genes: SLC22A9 or SLC22A1 or SLC25A20 or SLC25A29 or SLC22A4

73. HMR 2644
   heptadecanoylcarnitine [mitochondria] + L-carnitine [cytosol] -> heptadecanoylcarnitine [cytosol] + L-carnitine [mitochondria]
   Genes: SLC22A9 or SLC22A1 or SLC25A20 or SLC25A29 or SLC22A4

74. (reversible)
   heptadecanoylcarnitine [cytosol] + L-carnitine [mitochondria] -> heptadecanoylcarnitine [mitochondria] + L-carnitine [cytosol]
   Genes: SLC22A9 or SLC22A1 or SLC25A20 or SLC25A29 or SLC22A4

75. (arm)
   CoA + heptadecanoylcarnitine -> pmet_HMR_2646  (mitochondria)
   Genes: CRAT or CPT2

76. (No1)
   7.215e-06 prot_P43155 [extracellular] + pmet_HMR_2646 [mitochondria] -> heptadecanoyl-CoA [mitochondria] + L-carnitine [mitochondria]
   Genes: CRAT

77. (reversible) (arm)
   heptadecanoyl-CoA + L-carnitine -> pmet_HMR_2646_REV  (mitochondria)
   Genes: CRAT or CPT2

78. (reversible) (No1)
   7.215e-06 prot_P43155 [extracellular] + pmet_HMR_2646_REV [mitochondria] -> CoA [mitochondria] + heptadecanoylcarnitine [mitochondria]
   Genes: CRAT

79. (reversible) (No2)
   0.0057438 prot_P23786 [extracellular] + pmet_HMR_2646_REV [mitochondria] -> CoA [mitochondria] + heptadecanoylcarnitine [mitochondria]
   Genes: CPT2

80. (reversible)
   L-carnitine [mitochondria] + palmitoleoyl-carnitine [cytosol] -> L-carnitine [cytosol] + palmitoleoyl-carnitine [mitochondria]
   Genes: SLC22A9 or SLC22A1 or SLC25A20 or SLC25A29 or SLC22A4

81. HMR 2649
   heptadecenoylcarnitine(7) [mitochondria] + L-carnitine [cytosol] -> heptadecenoylcarnitine(7) [cytosol] + L-carnitine [mitochondria]
   Genes: SLC22A9 or SLC22A1 or SLC25A20 or SLC25A29 or SLC22A4

82. (reversible)
   heptadecenoylcarnitine(7) [cytosol] + L-carnitine [mitochondria] -> heptadecenoylcarnitine(7) [mitochondria] + L-carnitine [cytosol]
   Genes: SLC22A9 or SLC22A1 or SLC25A20 or SLC25A29 or SLC22A4

83. (reversible) (arm)
   CoA + heptadecenoylcarnitine(7) -> pmet_HMR_2650_REV  (mitochondria)
   Genes: CRAT or CPT2

84. (reversible) (No1)
   7.215e-06 prot_P43155 [extracellular] + pmet_HMR_2650_REV [mitochondria] -> (10Z)-heptadecenoyl-CoA [mitochondria] + L-carnitine [mitochondria]
   Genes: CRAT

85. (arm)
   (10Z)-heptadecenoyl-CoA + L-carnitine -> pmet_HMR_2650  (mitochondria)
   Genes: CRAT or CPT2

86. (No1)
   7.215e-06 prot_P43155 [extracellular] + pmet_HMR_2650 [mitochondria] -> CoA [mitochondria] + heptadecenoylcarnitine(7) [mitochondria]
   Genes: CRAT

87. (No2)
   0.0057438 prot_P23786 [extracellular] + pmet_HMR_2650 [mitochondria] -> CoA [mitochondria] + heptadecenoylcarnitine(7) [mitochondria]
   Genes: CPT2

88. (reversible)
   heptadecenoylcarnitine(8) [cytosol] + L-carnitine [mitochondria] -> heptadecenoylcarnitine(8) [mitochondria] + L-carnitine [cytosol]
   Genes: SLC22A9 or SLC22A1 or SLC25A20 or SLC25A29 or SLC22A4

89. HMR 2652
   heptadecenoylcarnitine(8) [mitochondria] + L-carnitine [cytosol] -> heptadecenoylcarnitine(8) [cytosol] + L-carnitine [mitochondria]
   Genes: SLC22A9 or SLC22A1 or SLC25A20 or SLC25A29 or SLC22A4

90. (reversible)
   L-carnitine [mitochondria] + stearoylcarnitine [cytosol] -> L-carnitine [cytosol] + stearoylcarnitine [mitochondria]
   Genes: SLC22A9 or SLC22A1 or SLC25A20 or SLC25A29 or SLC22A4

91. HMR_2655
   L-carnitine [cytosol] + stearoylcarnitine [mitochondria] -> L-carnitine [mitochondria] + stearoylcarnitine [cytosol]
   Genes: SLC22A9 or SLC22A1 or SLC25A20 or SLC25A29 or SLC22A4

92. (reversible)
   L-carnitine [mitochondria] + octadecenoylcarnitine(5) [cytosol] -> L-carnitine [cytosol] + octadecenoylcarnitine(5) [mitochondria]
   Genes: SLC22A9 or SLC22A1 or SLC25A20 or SLC25A29 or SLC22A4

93. HMR_2658
   L-carnitine [cytosol] + octadecenoylcarnitine(5) [mitochondria] -> L-carnitine [mitochondria] + octadecenoylcarnitine(5) [cytosol]
   Genes: SLC22A9 or SLC22A1 or SLC25A20 or SLC25A29 or SLC22A4

94. (reversible)
   L-carnitine [mitochondria] + octadecenoylcarnitine(7) [cytosol] -> L-carnitine [cytosol] + octadecenoylcarnitine(7) [mitochondria]
   Genes: SLC22A9 or SLC22A1 or SLC25A20 or SLC25A29 or SLC22A4

95. HMR 2661
   L-carnitine [cytosol] + octadecenoylcarnitine(7) [mitochondria] -> L-carnitine [mitochondria] + octadecenoylcarnitine(7) [cytosol]
   Genes: SLC22A9 or SLC22A1 or SLC25A20 or SLC25A29 or SLC22A4

96. (reversible)
   L-carnitine [mitochondria] + L-oleoylcarnitine [cytosol] -> L-carnitine [cytosol] + L-oleoylcarnitine [mitochondria]
   Genes: SLC22A9 or SLC22A1 or SLC25A20 or SLC25A29 or SLC22A4

97. HMR_2664
   L-carnitine [cytosol] + L-oleoylcarnitine [mitochondria] -> L-carnitine [mitochondria] + L-oleoylcarnitine [cytosol]
   Genes: SLC22A9 or SLC22A1 or SLC25A20 or SLC25A29 or SLC22A4

98. (reversible)
   L-carnitine [mitochondria] + octadecenoylcarnitine(11) [cytosol] -> L-carnitine [cytosol] + octadecenoylcarnitine(11) [mitochondria]
   Genes: SLC22A9 or SLC22A1 or SLC25A20 or SLC25A29 or SLC22A4

99. HMR 2670
   L-carnitine [cytosol] + octadecenoylcarnitine(11) [mitochondria] -> L-carnitine [mitochondria] + octadecenoylcarnitine(11) [cytosol]
   Genes: SLC22A9 or SLC22A1 or SLC25A20 or SLC25A29 or SLC22A4

100. (reversible)
   L-carnitine [mitochondria] + nonadecanoylcarnitine [cytosol] -> L-carnitine [cytosol] + nonadecanoylcarnitine [mitochondria]
   Genes: SLC22A9 or SLC22A1 or SLC25A20 or SLC25A29 or SLC22A4

101. HMR 2676
   L-carnitine [cytosol] + nonadecanoylcarnitine [mitochondria] -> L-carnitine [mitochondria] + nonadecanoylcarnitine [cytosol]
   Genes: SLC22A9 or SLC22A1 or SLC25A20 or SLC25A29 or SLC22A4

102. (reversible)
   eicosanoylcarnitine [cytosol] + L-carnitine [mitochondria] -> eicosanoylcarnitine [mitochondria] + L-carnitine [cytosol]
   Genes: SLC22A9 or SLC22A1 or SLC25A20 or SLC25A29 or SLC22A4

103. HMR 2679
   eicosanoylcarnitine [mitochondria] + L-carnitine [cytosol] -> eicosanoylcarnitine [cytosol] + L-carnitine [mitochondria]
   Genes: SLC22A9 or SLC22A1 or SLC25A20 or SLC25A29 or SLC22A4

104. (reversible)
   eicosenoylcarnitine(7) [cytosol] + L-carnitine [mitochondria] -> eicosenoylcarnitine(7) [mitochondria] + L-carnitine [cytosol]
   Genes: SLC22A9 or SLC22A1 or SLC25A20 or SLC25A29 or SLC22A4

105. HMR 2682
   eicosenoylcarnitine(7) [mitochondria] + L-carnitine [cytosol] -> eicosenoylcarnitine(7) [cytosol] + L-carnitine [mitochondria]
   Genes: SLC22A9 or SLC22A1 or SLC25A20 or SLC25A29 or SLC22A4

106. (reversible)
   eicosenoylcarnitine(9) [cytosol] + L-carnitine [mitochondria] -> eicosenoylcarnitine(9) [mitochondria] + L-carnitine [cytosol]
   Genes: SLC22A9 or SLC22A1 or SLC25A20 or SLC25A29 or SLC22A4

107. HMR 2685
   eicosenoylcarnitine(9) [mitochondria] + L-carnitine [cytosol] -> eicosenoylcarnitine(9) [cytosol] + L-carnitine [mitochondria]
   Genes: SLC22A9 or SLC22A1 or SLC25A20 or SLC25A29 or SLC22A4

108. (reversible)
   eicosenoylcarnitine(11) [cytosol] + L-carnitine [mitochondria] -> eicosenoylcarnitine(11) [mitochondria] + L-carnitine [cytosol]
   Genes: SLC22A9 or SLC22A1 or SLC25A20 or SLC25A29 or SLC22A4

109. HMR 2688
   eicosenoylcarnitine(11) [mitochondria] + L-carnitine [cytosol] -> eicosenoylcarnitine(11) [cytosol] + L-carnitine [mitochondria]
   Genes: SLC22A9 or SLC22A1 or SLC25A20 or SLC25A29 or SLC22A4

110. (reversible)
   heneicosanoylcarnitine [cytosol] + L-carnitine [mitochondria] -> heneicosanoylcarnitine [mitochondria] + L-carnitine [cytosol]
   Genes: SLC22A9 or SLC22A1 or SLC25A20 or SLC25A29 or SLC22A4

111. HMR 2700
   heneicosanoylcarnitine [mitochondria] + L-carnitine [cytosol] -> heneicosanoylcarnitine [cytosol] + L-carnitine [mitochondria]
   Genes: SLC22A9 or SLC22A1 or SLC25A20 or SLC25A29 or SLC22A4

112. (reversible)
   docosanoylcarnitine [cytosol] + L-carnitine [mitochondria] -> docosanoylcarnitine [mitochondria] + L-carnitine [cytosol]
   Genes: SLC22A9 or SLC22A1 or SLC25A20 or SLC25A29 or SLC22A4

113. HMR 2703
   docosanoylcarnitine [mitochondria] + L-carnitine [cytosol] -> docosanoylcarnitine [cytosol] + L-carnitine [mitochondria]
   Genes: SLC22A9 or SLC22A1 or SLC25A20 or SLC25A29 or SLC22A4

114. (reversible)
   docosenoylcarnitine [cytosol] + L-carnitine [mitochondria] -> docosenoylcarnitine [mitochondria] + L-carnitine [cytosol]
   Genes: SLC22A9 or SLC22A1 or SLC25A20 or SLC25A29 or SLC22A4

115. HMR 2706
   docosenoylcarnitine [mitochondria] + L-carnitine [cytosol] -> docosenoylcarnitine [cytosol] + L-carnitine [mitochondria]
   Genes: SLC22A9 or SLC22A1 or SLC25A20 or SLC25A29 or SLC22A4

116. (reversible)
   docosenoylcarnitine(11) [cytosol] + L-carnitine [mitochondria] -> docosenoylcarnitine(11) [mitochondria] + L-carnitine [cytosol]
   Genes: SLC22A9 or SLC22A1 or SLC25A20 or SLC25A29 or SLC22A4

117. HMR 2709
   docosenoylcarnitine(11) [mitochondria] + L-carnitine [cytosol] -> docosenoylcarnitine(11) [cytosol] + L-carnitine [mitochondria]
   Genes: SLC22A9 or SLC22A1 or SLC25A20 or SLC25A29 or SLC22A4

118. (reversible)
   L-carnitine [mitochondria] + octadecatrienoylcarnitine [cytosol] -> L-carnitine [cytosol] + octadecatrienoylcarnitine [mitochondria]
   Genes: SLC22A9 or SLC22A1 or SLC25A20 or SLC25A29 or SLC22A4

119. HMR 2712
   L-carnitine [cytosol] + octadecatrienoylcarnitine [mitochondria] -> L-carnitine [mitochondria] + octadecatrienoylcarnitine [cytosol]
   Genes: SLC22A9 or SLC22A1 or SLC25A20 or SLC25A29 or SLC22A4

120. (reversible)
   docosahexaenoylcarnitine [cytosol] + L-carnitine [mitochondria] -> docosahexaenoylcarnitine [mitochondria] + L-carnitine [cytosol]
   Genes: SLC22A9 or SLC22A1 or SLC25A20 or SLC25A29 or SLC22A4

121. HMR 2731
   docosahexaenoylcarnitine [mitochondria] + L-carnitine [cytosol] -> docosahexaenoylcarnitine [cytosol] + L-carnitine [mitochondria]
   Genes: SLC22A9 or SLC22A1 or SLC25A20 or SLC25A29 or SLC22A4

122. (reversible)
   L-carnitine [mitochondria] + linoleic-carnitine [cytosol] -> L-carnitine [cytosol] + linoleic-carnitine [mitochondria]
   Genes: SLC22A9 or SLC22A1 or SLC25A20 or SLC25A29 or SLC22A4

123. HMR_2744
   L-carnitine [cytosol] + linoleic-carnitine [mitochondria] -> L-carnitine [mitochondria] + linoleic-carnitine [cytosol]
   Genes: SLC22A9 or SLC22A1 or SLC25A20 or SLC25A29 or SLC22A4

124. (reversible)
   gamma-linolenoylcarnitine [cytosol] + L-carnitine [mitochondria] -> gamma-linolenoylcarnitine [mitochondria] + L-carnitine [cytosol]
   Genes: SLC22A9 or SLC22A1 or SLC25A20 or SLC25A29 or SLC22A4

125. HMR_2748
   gamma-linolenoylcarnitine [mitochondria] + L-carnitine [cytosol] -> gamma-linolenoylcarnitine [cytosol] + L-carnitine [mitochondria]
   Genes: SLC22A9 or SLC22A1 or SLC25A20 or SLC25A29 or SLC22A4

126. (reversible)
   eicosatrienoylcarnitine [cytosol] + L-carnitine [mitochondria] -> eicosatrienoylcarnitine [mitochondria] + L-carnitine [cytosol]
   Genes: SLC22A9 or SLC22A1 or SLC25A20 or SLC25A29 or SLC22A4

127. HMR 2753
   eicosatrienoylcarnitine [mitochondria] + L-carnitine [cytosol] -> eicosatrienoylcarnitine [cytosol] + L-carnitine [mitochondria]
   Genes: SLC22A9 or SLC22A1 or SLC25A20 or SLC25A29 or SLC22A4

128. (reversible)
   arachidonyl-carnitine [cytosol] + L-carnitine [mitochondria] -> arachidonyl-carnitine [mitochondria] + L-carnitine [cytosol]
   Genes: SLC22A9 or SLC22A1 or SLC25A20 or SLC25A29 or SLC22A4

129. HMR 2757
   arachidonyl-carnitine [mitochondria] + L-carnitine [cytosol] -> arachidonyl-carnitine [cytosol] + L-carnitine [mitochondria]
   Genes: SLC22A9 or SLC22A1 or SLC25A20 or SLC25A29 or SLC22A4

130. (reversible)
   L-carnitine [mitochondria] + ocosatetraenoylcarnitine [cytosol] -> L-carnitine [cytosol] + ocosatetraenoylcarnitine [mitochondria]
   Genes: SLC22A9 or SLC22A1 or SLC25A20 or SLC25A29 or SLC22A4

131. HMR 2760
   L-carnitine [cytosol] + ocosatetraenoylcarnitine [mitochondria] -> L-carnitine [mitochondria] + ocosatetraenoylcarnitine [cytosol]
   Genes: SLC22A9 or SLC22A1 or SLC25A20 or SLC25A29 or SLC22A4

132. (reversible)
   eicosadienoylcarnitine [cytosol] + L-carnitine [mitochondria] -> eicosadienoylcarnitine [mitochondria] + L-carnitine [cytosol]
   Genes: SLC22A9 or SLC22A1 or SLC25A20 or SLC25A29 or SLC22A4

133. HMR 2769
   eicosadienoylcarnitine [mitochondria] + L-carnitine [cytosol] -> eicosadienoylcarnitine [cytosol] + L-carnitine [mitochondria]
   Genes: SLC22A9 or SLC22A1 or SLC25A20 or SLC25A29 or SLC22A4

134. (arm)
   (9E)-tetradecenoyl-CoA + L-carnitine -> pmet_HMR_2613  (mitochondria)
   Genes: CRAT or CPT2

135. (No1)
   7.215e-06 prot_P43155 [extracellular] + pmet_HMR_2613 [mitochondria] -> CoA [mitochondria] + tetradecenoylcarnitine(5) [mitochondria]
   Genes: CRAT

136. (reversible) (arm)
   CoA + tetradecenoylcarnitine(5) -> pmet_HMR_2613_REV  (mitochondria)
   Genes: CRAT or CPT2

137. (reversible) (No1)
   7.215e-06 prot_P43155 [extracellular] + pmet_HMR_2613_REV [mitochondria] -> (9E)-tetradecenoyl-CoA [mitochondria] + L-carnitine [mitochondria]
   Genes: CRAT

138. (arm)
   (7Z)-tetradecenoyl-CoA + L-carnitine -> pmet_HMR_2618  (mitochondria)
   Genes: CRAT or CPT2

139. (No1)
   7.215e-06 prot_P43155 [extracellular] + pmet_HMR_2618 [mitochondria] -> CoA [mitochondria] + tetradecenoylcarnitine(7) [mitochondria]
   Genes: CRAT

140. (reversible) (arm)
   CoA + tetradecenoylcarnitine(7) -> pmet_HMR_2618_REV  (mitochondria)
   Genes: CRAT or CPT2

141. (reversible) (No1)
   7.215e-06 prot_P43155 [extracellular] + pmet_HMR_2618_REV [mitochondria] -> (7Z)-tetradecenoyl-CoA [mitochondria] + L-carnitine [mitochondria]
   Genes: CRAT

142. (arm)
   5-tetradecenoyl-CoA + L-carnitine -> pmet_HMR_2622  (mitochondria)
   Genes: CRAT or CPT2

143. (No1)
   7.215e-06 prot_P43155 [extracellular] + pmet_HMR_2622 [mitochondria] -> CoA [mitochondria] + tetradecenoylcarnitine(9) [mitochondria]
   Genes: CRAT

144. (reversible) (arm)
   CoA + tetradecenoylcarnitine(9) -> pmet_HMR_2622_REV  (mitochondria)
   Genes: CRAT or CPT2

145. (reversible) (No1)
   7.215e-06 prot_P43155 [extracellular] + pmet_HMR_2622_REV [mitochondria] -> 5-tetradecenoyl-CoA [mitochondria] + L-carnitine [mitochondria]
   Genes: CRAT

146. (arm)
   9-heptadecenoyl-CoA + L-carnitine -> pmet_HMR_2653  (mitochondria)
   Genes: CRAT or CPT2

147. (No1)
   7.215e-06 prot_P43155 [extracellular] + pmet_HMR_2653 [mitochondria] -> CoA [mitochondria] + heptadecenoylcarnitine(8) [mitochondria]
   Genes: CRAT

148. (reversible) (arm)
   CoA + heptadecenoylcarnitine(8) -> pmet_HMR_2653_REV  (mitochondria)
   Genes: CRAT or CPT2

149. (reversible) (No1)
   7.215e-06 prot_P43155 [extracellular] + pmet_HMR_2653_REV [mitochondria] -> 9-heptadecenoyl-CoA [mitochondria] + L-carnitine [mitochondria]
   Genes: CRAT

150. (arm)
   (13Z)-octadecenoyl-CoA + L-carnitine -> pmet_HMR_2659  (mitochondria)
   Genes: CRAT or CPT2

151. (No1)
   7.215e-06 prot_P43155 [extracellular] + pmet_HMR_2659 [mitochondria] -> CoA [mitochondria] + octadecenoylcarnitine(5) [mitochondria]
   Genes: CRAT

152. (reversible) (arm)
   CoA + octadecenoylcarnitine(5) -> pmet_HMR_2659_REV  (mitochondria)
   Genes: CRAT or CPT2

153. (reversible) (No1)
   7.215e-06 prot_P43155 [extracellular] + pmet_HMR_2659_REV [mitochondria] -> (13Z)-octadecenoyl-CoA [mitochondria] + L-carnitine [mitochondria]
   Genes: CRAT

154. (arm)
   (9E)-octadecenoyl-CoA + L-carnitine -> pmet_HMR_2668  (mitochondria)
   Genes: CRAT or CPT2

155. (No1)
   7.215e-06 prot_P43155 [extracellular] + pmet_HMR_2668 [mitochondria] -> (9E)-octadecenoylcarnitine [mitochondria] + CoA [mitochondria]
   Genes: CRAT

156. (reversible) (arm)
   (9E)-octadecenoylcarnitine + CoA -> pmet_HMR_2668_REV  (mitochondria)
   Genes: CRAT or CPT2

157. (reversible) (No1)
   7.215e-06 prot_P43155 [extracellular] + pmet_HMR_2668_REV [mitochondria] -> (9E)-octadecenoyl-CoA [mitochondria] + L-carnitine [mitochondria]
   Genes: CRAT

158. (arm)
   (7Z)-octadecenoyl-CoA + L-carnitine -> pmet_HMR_2671  (mitochondria)
   Genes: CRAT or CPT2

159. (No1)
   7.215e-06 prot_P43155 [extracellular] + pmet_HMR_2671 [mitochondria] -> CoA [mitochondria] + octadecenoylcarnitine(11) [mitochondria]
   Genes: CRAT

160. (reversible) (arm)
   CoA + octadecenoylcarnitine(11) -> pmet_HMR_2671_REV  (mitochondria)
   Genes: CRAT or CPT2

161. (reversible) (No1)
   7.215e-06 prot_P43155 [extracellular] + pmet_HMR_2671_REV [mitochondria] -> (7Z)-octadecenoyl-CoA [mitochondria] + L-carnitine [mitochondria]
   Genes: CRAT

162. (arm)
   (6Z,9Z)-octadecadienoyl-CoA + L-carnitine -> pmet_HMR_2674  (mitochondria)
   Genes: CRAT or CPT2

163. (No1)
   7.215e-06 prot_P43155 [extracellular] + pmet_HMR_2674 [mitochondria] -> (6Z,9Z)-octadecadienoylcarnitine [mitochondria] + CoA [mitochondria]
   Genes: CRAT

164. (reversible) (arm)
   (6Z,9Z)-octadecadienoylcarnitine + CoA -> pmet_HMR_2674_REV  (mitochondria)
   Genes: CRAT or CPT2

165. (reversible) (No1)
   7.215e-06 prot_P43155 [extracellular] + pmet_HMR_2674_REV [mitochondria] -> (6Z,9Z)-octadecadienoyl-CoA [mitochondria] + L-carnitine [mitochondria]
   Genes: CRAT

166. (arm)
   (13Z)-eicosenoyl-CoA + L-carnitine -> pmet_HMR_2683  (mitochondria)
   Genes: CRAT or CPT2

167. (No1)
   7.215e-06 prot_P43155 [extracellular] + pmet_HMR_2683 [mitochondria] -> CoA [mitochondria] + eicosenoylcarnitine(7) [mitochondria]
   Genes: CRAT

168. (reversible) (arm)
   CoA + eicosenoylcarnitine(7) -> pmet_HMR_2683_REV  (mitochondria)
   Genes: CRAT or CPT2

169. (reversible) (No1)
   7.215e-06 prot_P43155 [extracellular] + pmet_HMR_2683_REV [mitochondria] -> (13Z)-eicosenoyl-CoA [mitochondria] + L-carnitine [mitochondria]
   Genes: CRAT

170. (arm)
   (11Z)-eicosenoyl-CoA + L-carnitine -> pmet_HMR_2686  (mitochondria)
   Genes: CRAT or CPT2

171. (No1)
   7.215e-06 prot_P43155 [extracellular] + pmet_HMR_2686 [mitochondria] -> CoA [mitochondria] + eicosenoylcarnitine(9) [mitochondria]
   Genes: CRAT

172. (reversible) (arm)
   CoA + eicosenoylcarnitine(9) -> pmet_HMR_2686_REV  (mitochondria)
   Genes: CRAT or CPT2

173. (reversible) (No1)
   7.215e-06 prot_P43155 [extracellular] + pmet_HMR_2686_REV [mitochondria] -> (11Z)-eicosenoyl-CoA [mitochondria] + L-carnitine [mitochondria]
   Genes: CRAT

174. (arm)
   9-eicosenoyl-CoA + L-carnitine -> pmet_HMR_2689  (mitochondria)
   Genes: CRAT or CPT2

175. (No1)
   7.215e-06 prot_P43155 [extracellular] + pmet_HMR_2689 [mitochondria] -> CoA [mitochondria] + eicosenoylcarnitine(11) [mitochondria]
   Genes: CRAT

176. (reversible) (arm)
   CoA + eicosenoylcarnitine(11) -> pmet_HMR_2689_REV  (mitochondria)
   Genes: CRAT or CPT2

177. (reversible) (No1)
   7.215e-06 prot_P43155 [extracellular] + pmet_HMR_2689_REV [mitochondria] -> 9-eicosenoyl-CoA [mitochondria] + L-carnitine [mitochondria]
   Genes: CRAT

178. (arm)
   (8Z,11Z)-eicosadienoyl-CoA + L-carnitine -> pmet_HMR_2692  (mitochondria)
   Genes: CRAT or CPT2

179. (No1)
   7.215e-06 prot_P43155 [extracellular] + pmet_HMR_2692 [mitochondria] -> (8Z,11Z)-eicosadienoylcarnitine [mitochondria] + CoA [mitochondria]
   Genes: CRAT

180. (reversible) (arm)
   (8Z,11Z)-eicosadienoylcarnitine + CoA -> pmet_HMR_2692_REV  (mitochondria)
   Genes: CRAT or CPT2

181. (reversible) (No1)
   7.215e-06 prot_P43155 [extracellular] + pmet_HMR_2692_REV [mitochondria] -> (8Z,11Z)-eicosadienoyl-CoA [mitochondria] + L-carnitine [mitochondria]
   Genes: CRAT

182. (arm)
   (5Z,8Z,11Z)-eicosatrienoyl-CoA + L-carnitine -> pmet_HMR_2697  (mitochondria)
   Genes: CRAT or CPT2

183. (No1)
   7.215e-06 prot_P43155 [extracellular] + pmet_HMR_2697 [mitochondria] -> (5Z,8Z,11Z)-eicosatrienoylcarnitine [mitochondria] + CoA [mitochondria]
   Genes: CRAT

184. (reversible) (arm)
   (5Z,8Z,11Z)-eicosatrienoylcarnitine + CoA -> pmet_HMR_2697_REV  (mitochondria)
   Genes: CRAT or CPT2

185. (reversible) (No1)
   7.215e-06 prot_P43155 [extracellular] + pmet_HMR_2697_REV [mitochondria] -> (5Z,8Z,11Z)-eicosatrienoyl-CoA [mitochondria] + L-carnitine [mitochondria]
   Genes: CRAT

186. (arm)
   (13Z)-docosenoyl-CoA + L-carnitine -> pmet_HMR_2707  (mitochondria)
   Genes: CRAT or CPT2

187. (No1)
   7.215e-06 prot_P43155 [extracellular] + pmet_HMR_2707 [mitochondria] -> CoA [mitochondria] + docosenoylcarnitine [mitochondria]
   Genes: CRAT

188. (reversible) (arm)
   CoA + docosenoylcarnitine -> pmet_HMR_2707_REV  (mitochondria)
   Genes: CRAT or CPT2

189. (reversible) (No1)
   7.215e-06 prot_P43155 [extracellular] + pmet_HMR_2707_REV [mitochondria] -> (13Z)-docosenoyl-CoA [mitochondria] + L-carnitine [mitochondria]
   Genes: CRAT

190. (arm)
   (11Z)-docosenoyl-CoA + L-carnitine -> pmet_HMR_2710  (mitochondria)
   Genes: CRAT or CPT2

191. (No1)
   7.215e-06 prot_P43155 [extracellular] + pmet_HMR_2710 [mitochondria] -> CoA [mitochondria] + docosenoylcarnitine(11) [mitochondria]
   Genes: CRAT

192. (reversible) (arm)
   CoA + docosenoylcarnitine(11) -> pmet_HMR_2710_REV  (mitochondria)
   Genes: CRAT or CPT2

193. (reversible) (No1)
   7.215e-06 prot_P43155 [extracellular] + pmet_HMR_2710_REV [mitochondria] -> (11Z)-docosenoyl-CoA [mitochondria] + L-carnitine [mitochondria]
   Genes: CRAT

194. (arm)
   (6Z,9Z,12Z,15Z)-octadecatetraenoyl-CoA + L-carnitine -> pmet_HMR_2716  (mitochondria)
   Genes: CRAT or CPT2

195. (No1)
   7.215e-06 prot_P43155 [extracellular] + pmet_HMR_2716 [mitochondria] -> (6Z,9Z,12Z,15Z)-octadecatetraenoylcarnitine [mitochondria] + CoA [mitochondria]
   Genes: CRAT

196. (reversible) (arm)
   (6Z,9Z,12Z,15Z)-octadecatetraenoylcarnitine + CoA -> pmet_HMR_2716_REV  (mitochondria)
   Genes: CRAT or CPT2

197. (reversible) (No1)
   7.215e-06 prot_P43155 [extracellular] + pmet_HMR_2716_REV [mitochondria] -> (6Z,9Z,12Z,15Z)-octadecatetraenoyl-CoA [mitochondria] + L-carnitine [mitochondria]
   Genes: CRAT

198. (arm)
   (8Z,11Z,14Z,17Z)-eicosatetraenoyl-CoA + L-carnitine -> pmet_HMR_2719  (mitochondria)
   Genes: CRAT or CPT2

199. (No1)
   7.215e-06 prot_P43155 [extracellular] + pmet_HMR_2719 [mitochondria] -> (8Z,11Z,14Z,17Z)-eicosatetraenoylcarnitine [mitochondria] + CoA [mitochondria]
   Genes: CRAT

200. (reversible) (arm)
   (8Z,11Z,14Z,17Z)-eicosatetraenoylcarnitine + CoA -> pmet_HMR_2719_REV  (mitochondria)
   Genes: CRAT or CPT2

201. (reversible) (No1)
   7.215e-06 prot_P43155 [extracellular] + pmet_HMR_2719_REV [mitochondria] -> (8Z,11Z,14Z,17Z)-eicosatetraenoyl-CoA [mitochondria] + L-carnitine [mitochondria]
   Genes: CRAT